One subsystem of Lreu_ra_te (Lactobacillus_reuteri_MM41A_GEM), a genome-scale metabolic model of Model Exported from COBRA Toolbox: 5 reactions and 4 genes.
The model file names no subsystems; reactions are grouped by the subsystem or pathway that their identifiers have in BiGG, VMH, KEGG or MetaCyc, so a group may be only a fragment of its pathway.

1. UDP N acetylmuramoyl L alanyl D glutamate lysine synthetase alpha glutamate, EC 6.3.2.7
   ATP(4-) + L-Lysine + UDP-N-acetylmuramoyl-L-alanyl-D-glutamate → 2 proton + ADP + hydrogenphosphate + UDP N acetylmuramoyl L alanyl D glutamyl L lysine  (cytosol)
   Genes: MBLCLPDI_00499
   Note: Included by getModelFromHomology

2. UDP N acetylmuramoyl L alanyl D glutamyl meso 2 6 diaminopimeloyl D alanyl D lactate synthetase
   ATP(4-) + D Alanyl D lactate + UDP-N-acetylmuramoyl-L-alanyl-D-gamma-glutamyl-meso-2,6-diaminopimelate → proton + ADP + hydrogenphosphate + UDP N acetylmuramoyl L alanyl D glutamyl meso 2 6 diaminopimeloyl D alanyl D lactate  (cytosol)
   Genes: MBLCLPDI_00261
   Note: Included by getModelFromHomology

3. UDP N acetylmuramoyl L alanyl D glutamyl L lysyl D alanyl D alanine synthetase alpha glutamate, EC 6.3.2.10
   D-Alanyl-D-alanine + ATP + UDP-N-acetylmuramoyl-L-alanyl-D-glutamyl-L-lysine → ADP + Phosphate + UDP-N-acetylmuramoyl-L-alanyl-D-glutamyl-L-lysyl-D-alanyl-D-alanine  (cytosol)
   Genes: MBLCLPDI_00261
   Note: Included by getModelFromHomology

4. Phospho N acetylmuramoyl pentapeptide transferase alpha glutamate, EC 2.7.8.13
   UDP-N-acetylmuramoyl-L-alanyl-D-glutamyl-L-lysyl-D-alanyl-D-alanine + Undecaprenyl phosphate → Undecaprenyl-diphospho-N-acetylmuramoyl-L-alanyl-D-glutamyl-L-lysyl-D-alanyl-D-alanine + UMP  (cytosol)
   Genes: MBLCLPDI_00670
   Note: Included by getModelFromHomology

5. UDP N acetylglucosamine N acetylmuramyl pentapeptide pyrophosphoryl undecaprenol N acetylglucosamine transferase, EC 2.4.1.227
   Undecaprenyl-diphospho-N-acetylmuramoyl-L-alanyl-D-glutamyl-L-lysyl-D-alanyl-D-alanine + UDP-N-acetyl-D-glucosamine → H+ + Undecaprenyl-diphospho-N-acetylmuramoyl-(N-acetylglucosamine)-L-alanyl-D-glutamyl-L-lysyl-D-alanyl-D-alanine + UDP  (cytosol)
   Genes: MBLCLPDI_00672
   Note: Included by getModelFromHomology

Genes: MBLCLPDI_00499, MBLCLPDI_00261, MBLCLPDI_00670, MBLCLPDI_00672

Subsystem: Peptidoglycan Metabolism